AGORA2 Streptococcus agalactiae GB00190: Tryptophan metabolism
Organism: Streptococcus agalactiae GB00190
6 reactions and 6 genes.

1. 5-Hydroxy-L-Tryptophan Decarboxy-Lyase (5HLTDL), EC 4.1.1.28
   5-hydroxy-L-tryptophan + proton => Carbon dioxide + Serotonin  (cytosol)
   Genes: SAG0314_RS118435 or WP_000019277.1

2. 5-Hydroxykynurenamine Decarboxy-Lyase (5HXKYNDCL), EC 4.1.1.28
   5-hydroxykynurenine + proton => 5-Hydroxykynurenamine + Carbon dioxide  (cytosol)
   Genes: WP_000019277.1 or SAG0314_RS118435

3. Acetyl Coenzyme A C-Acetyltransferase (ACACT1r), EC 2.3.1.9
   2 Acetyl-CoA <=> Acetoacetyl-CoA + Coenzyme A  (cytosol)
   Genes: SAG0314_RS115295 or (SAG0314_RS115295 or WP_000796102.1)

4. 5-(2-Formylethyl)-4,6-dihydroxypicolinate: NADP+ Oxidoreductase (FEDHPNTOR)
   5-(beta-Formylethyl)-4,6-dihydroxypicolinate + Water + Nicotinamide adenine dinucleotide phosphate <=> 5-(beta-Carboxyethyl)-4,6-dihydroxypicolinate + 2 proton + Nicotinamide adenine dinucleotide phosphate - reduced  (cytosol)
   Genes: SAG0314_RS117080 or WP_000542452.1

5. 5-(2-Formylethyl)-4,6-dihydroxypicolinate: NAD+ Oxidoreductase (FEDHPOR)
   5-(beta-Formylethyl)-4,6-dihydroxypicolinate + Water + Nicotinamide adenine dinucleotide <=> 5-(beta-Carboxyethyl)-4,6-dihydroxypicolinate + 2 proton + Nicotinamide adenine dinucleotide - reduced  (cytosol)
   Genes: WP_000542452.1 or SAG0314_RS117080

6. L-Tryptophan Decarboxy-Lyase (LTDCL), EC 4.1.1.28
   proton + L-tryptophan => Carbon dioxide + Tryptamine  (cytosol)
   Genes: WP_000019277.1 or SAG0314_RS118435